Phosphate and sulfur in an organism or community that the file does not name
Subsystem of SRR9219862.asm1 (Gibbons-Lab/2021_microbiome_course_data), a genome-scale metabolic model of an organism or community that the file does not name. It holds 8 reactions and 3 genes.
The model file names no subsystems; reactions are grouped by the subsystem or pathway that their identifiers have in BiGG, VMH, KEGG or MetaCyc, so a group may be only a fragment of its pathway.

1. FMN dependent monooxygenase  ethanesulfonate
   Ethanesulfonate + Flavin mononucleotide reduced C17H21N4O9P + O2 → Acetaldehyde + FMN C17H19N4O9P + H2O + H+ + Sulfite  (cytosol)
   Genes: k141_588_11

2. Sulfite reductase  NADPH2, EC 1.8.1.2
   3 H2O + Hydrogen sulfide + 3 NADP+ ⇌ 5 H+ + 3 NADPH + Sulfite  (cytosol)
   Genes: k141_1212_17 or k141_1212_18

3. FMN dependent monooxygenase  butanesulfonate
   Butanesulfonate + Flavin mononucleotide reduced C17H21N4O9P + O2 → Butanal + FMN C17H19N4O9P + H2O + H+ + Sulfite  (cytosol)
   Genes: k141_588_11

4. FMN dependent monooxygenase  hexanesulfonate
   Flavin mononucleotide reduced C17H21N4O9P + Hexanesulfonate + O2 → FMN C17H19N4O9P + H2O + H+ + Hexanal + Sulfite  (cytosol)
   Genes: k141_588_11

5. FMN dependent monooxygenase  taurine
   Flavin mononucleotide reduced C17H21N4O9P + O2 + Taurine → Aminoacetaldehyde C2H5NO + FMN C17H19N4O9P + H2O + H+ + Sulfite  (cytosol)
   Genes: k141_588_11

6. FMN dependent monooxygenase  sulfoacetate
   Flavin mononucleotide reduced C17H21N4O9P + O2 + Sulfoacetate → FMN C17H19N4O9P + Glyoxylate + H2O + H+ + Sulfite  (cytosol)
   Genes: k141_588_11

7. FMN dependent monooxygenase  isethionate
   Flavin mononucleotide reduced C17H21N4O9P + Isethionate + O2 → FMN C17H19N4O9P + Glycolaldehyde + H2O + H+ + Sulfite  (cytosol)
   Genes: k141_588_11

8. FmnRD dependent monooxygenase  methanesulfonate
   Flavin mononucleotide reduced C17H21N4O9P + Methanesulfonate + O2 → Formaldehyde + FMN C17H19N4O9P + H2O + H+ + Sulfite  (cytosol)
   Genes: k141_588_11